Pathway: Fatty acid metabolism - Pseudomonas phoenicis 1P02AnB
KEGG pathway pphz01212
Organism: Pseudomonas phoenicis 1P02AnB
Projected from a reference pathway through KEGG orthologs, so not all of it need apply to this organism.
Only part of this genome's gene assignments is listed here.
Class: Pathway map

## Reactions
Acetyl-[acyl-carrier protein] + Malonyl-[acyl-carrier protein] => Acetoacetyl-[acp]. Acetyl-[acyl-carrier protein] + Malonyl-[acyl-carrier protein] <=> Acetoacetyl-[acp] + CO2 + Acyl-carrier protein (R04355, EC 2.3.1.179, 2.3.1.41). Catalysed by 3-oxoacyl-[acyl-carrier-protein] synthase I: fabB (AA0Z93_16275); 3-oxoacyl-[acyl-carrier-protein] synthase II: fabF (AA0Z93_15445).
(3R)-3-Hydroxybutanoyl-[acyl-carrier protein] => But-2-enoyl-[acyl-carrier protein]. (3R)-3-Hydroxybutanoyl-[acyl-carrier protein] <=> But-2-enoyl-[acyl-carrier protein] + H2O (R04428, EC 4.2.1.59). Catalysed by 3-hydroxyacyl-[acyl-carrier protein] dehydratase / trans-2-decenoyl-[acyl-carrier protein] isomerase: fabA (AA0Z93_16280).
Butyryl-[acp] + Malonyl-[acyl-carrier protein] => 3-Oxohexanoyl-[acp]. Butyryl-[acp] + Malonyl-[acyl-carrier protein] <=> 3-Oxohexanoyl-[acp] + CO2 + Acyl-carrier protein (R04952, EC 2.3.1.179, 2.3.1.41). Catalysed by 3-oxoacyl-[acyl-carrier-protein] synthase I: fabB; 3-oxoacyl-[acyl-carrier-protein] synthase II: fabF.
(3R)-3-Hydroxyhexanoyl-[acyl-carrier protein] => trans-Hex-2-enoyl-[acp]. (3R)-3-Hydroxyhexanoyl-[acyl-carrier protein] <=> trans-Hex-2-enoyl-[acp] + H2O (R04954, EC 4.2.1.59). Catalysed by 3-hydroxyacyl-[acyl-carrier protein] dehydratase / trans-2-decenoyl-[acyl-carrier protein] isomerase: fabA.
Hexanoyl-[acp] + Malonyl-[acyl-carrier protein] => 3-Oxooctanoyl-[acp]. Hexanoyl-[acp] + Malonyl-[acyl-carrier protein] <=> 3-Oxooctanoyl-[acp] + CO2 + Acyl-carrier protein (R04957, EC 2.3.1.179, 2.3.1.41). Catalysed by 3-oxoacyl-[acyl-carrier-protein] synthase I: fabB; 3-oxoacyl-[acyl-carrier-protein] synthase II: fabF.
(3R)-3-Hydroxyoctanoyl-[acyl-carrier protein] => trans-Oct-2-enoyl-[acp]. (3R)-3-Hydroxyoctanoyl-[acyl-carrier protein] <=> trans-Oct-2-enoyl-[acp] + H2O (R04537, EC 4.2.1.59). Catalysed by 3-hydroxyacyl-[acyl-carrier protein] dehydratase / trans-2-decenoyl-[acyl-carrier protein] isomerase: fabA.
Octanoyl-[acp] + Malonyl-[acyl-carrier protein] => 3-Oxodecanoyl-[acp]. Octanoyl-[acp] + Malonyl-[acyl-carrier protein] <=> 3-Oxodecanoyl-[acp] + CO2 + Acyl-carrier protein (R04960, EC 2.3.1.179, 2.3.1.41). Catalysed by 3-oxoacyl-[acyl-carrier-protein] synthase I: fabB; 3-oxoacyl-[acyl-carrier-protein] synthase II: fabF.
(3R)-3-Hydroxydecanoyl-[acyl-carrier protein] => trans-Dec-2-enoyl-[acp]. (3R)-3-Hydroxydecanoyl-[acyl-carrier protein] <=> trans-Dec-2-enoyl-[acp] + H2O (R04535, EC 4.2.1.59). Catalysed by 3-hydroxyacyl-[acyl-carrier protein] dehydratase / trans-2-decenoyl-[acyl-carrier protein] isomerase: fabA.
Decanoyl-[acp] + Malonyl-[acyl-carrier protein] => 3-Oxododecanoyl-[acp]. Decanoyl-[acp] + Malonyl-[acyl-carrier protein] <=> 3-Oxododecanoyl-[acp] + CO2 + Acyl-carrier protein (R04963, EC 2.3.1.179, 2.3.1.41). Catalysed by 3-oxoacyl-[acyl-carrier-protein] synthase I: fabB; 3-oxoacyl-[acyl-carrier-protein] synthase II: fabF.
(3R)-3-Hydroxydodecanoyl-[acyl-carrier protein] => trans-Dodec-2-enoyl-[acp]. (3R)-3-Hydroxydodecanoyl-[acyl-carrier protein] <=> trans-Dodec-2-enoyl-[acp] + H2O (R04965, EC 4.2.1.59). Catalysed by 3-hydroxyacyl-[acyl-carrier protein] dehydratase / trans-2-decenoyl-[acyl-carrier protein] isomerase: fabA.
Dodecanoyl-[acyl-carrier protein] + Malonyl-[acyl-carrier protein] => 3-Oxotetradecanoyl-[acp]. Dodecanoyl-[acyl-carrier protein] + Malonyl-[acyl-carrier protein] <=> 3-Oxotetradecanoyl-[acp] + CO2 + Acyl-carrier protein (R04726, EC 2.3.1.179, 2.3.1.41). Catalysed by 3-oxoacyl-[acyl-carrier-protein] synthase I: fabB; 3-oxoacyl-[acyl-carrier-protein] synthase II: fabF.
(3R)-3-Hydroxytetradecanoyl-[acyl-carrier protein] => trans-Tetradec-2-enoyl-[acp]. (3R)-3-Hydroxytetradecanoyl-[acyl-carrier protein] <=> trans-Tetradec-2-enoyl-[acp] + H2O (R04568, EC 4.2.1.59). Catalysed by 3-hydroxyacyl-[acyl-carrier protein] dehydratase / trans-2-decenoyl-[acyl-carrier protein] isomerase: fabA.
Tetradecanoyl-[acp] + Malonyl-[acyl-carrier protein] => 3-Oxohexadecanoyl-[acp]. Tetradecanoyl-[acp] + Malonyl-[acyl-carrier protein] <=> 3-Oxohexadecanoyl-[acp] + CO2 + Acyl-carrier protein (R04968, EC 2.3.1.179, 2.3.1.41). Catalysed by 3-oxoacyl-[acyl-carrier-protein] synthase I: fabB; 3-oxoacyl-[acyl-carrier-protein] synthase II: fabF.
(3R)-3-Hydroxypalmitoyl-[acyl-carrier protein] => trans-Hexadec-2-enoyl-[acp]. (3R)-3-Hydroxypalmitoyl-[acyl-carrier protein] <=> trans-Hexadec-2-enoyl-[acp] + H2O (R04544, EC 4.2.1.59). Catalysed by 3-hydroxyacyl-[acyl-carrier protein] dehydratase / trans-2-decenoyl-[acyl-carrier protein] isomerase: fabA.
3-Oxopalmitoyl-CoA <=> Tetradecanoyl-CoA + Acetyl-CoA. Tetradecanoyl-CoA + Acetyl-CoA <=> CoA + 3-Oxopalmitoyl-CoA (R03991, EC 2.3.1.16). Catalysed by acetyl-CoA acyltransferase: fadA (AA0Z93_21300).
3-Oxotetradecanoyl-CoA <=> Lauroyl-CoA + Acetyl-CoA. Lauroyl-CoA + Acetyl-CoA <=> CoA + 3-Oxotetradecanoyl-CoA (R03858, EC 2.3.1.16). Catalysed by acetyl-CoA acyltransferase: fadA.
3-Oxododecanoyl-CoA <=> Decanoyl-CoA + Acetyl-CoA. Decanoyl-CoA + Acetyl-CoA <=> CoA + 3-Oxododecanoyl-CoA (R04742, EC 2.3.1.16). Catalysed by acetyl-CoA acyltransferase: fadA.
3-Oxodecanoyl-CoA <=> Octanoyl-CoA + Acetyl-CoA. Octanoyl-CoA + Acetyl-CoA <=> CoA + 3-Oxodecanoyl-CoA (R03778, EC 2.3.1.16). Catalysed by acetyl-CoA acyltransferase: fadA.
3-Oxooctanoyl-CoA <=> Hexanoyl-CoA + Acetyl-CoA. Hexanoyl-CoA + Acetyl-CoA <=> CoA + 3-Oxooctanoyl-CoA (R04747, EC 2.3.1.16). Catalysed by acetyl-CoA acyltransferase: fadA.
3-Oxohexanoyl-CoA <=> Butanoyl-CoA + Acetyl-CoA. Acetyl-CoA + Butanoyl-CoA <=> CoA + 3-Oxohexanoyl-CoA (R01177, EC 2.3.1.16). Catalysed by acetyl-CoA acyltransferase: fadA.
Acetoacetyl-CoA <=> Acetyl-CoA. 2 Acetyl-CoA <=> CoA + Acetoacetyl-CoA (R00238, EC 2.3.1.16). Catalysed by acetyl-CoA acyltransferase: fadA.
Acetyl-CoA => Malonyl-CoA. ATP + Acetyl-CoA + HCO3- <=> ADP + Orthophosphate + Malonyl-CoA (R00742, EC 6.4.1.2). Catalysed by acetyl-CoA carboxylase, biotin carboxylase subunit: accC (AA0Z93_10165); acetyl-CoA carboxylase carboxyl transferase subunit beta: accD (AA0Z93_15880).
Acetyl-CoA + Malonyl-[acyl-carrier protein] => Acetoacetyl-[acp]. Acetyl-CoA + Malonyl-[acyl-carrier protein] <=> Acetoacetyl-[acp] + CoA + CO2 (R10707, EC 2.3.1.180). Catalysed by 3-oxoacyl-[acyl-carrier-protein] synthase III: AA0Z93_01320.
Hexadecanoic acid => Palmitoyl-CoA. ATP + Hexadecanoic acid + CoA <=> AMP + Palmitoyl-CoA + Diphosphate (R01280, EC 6.2.1.3). Catalysed by long-chain-fatty-acid---CoA ligase: fadD2 (AA0Z93_13930), fadD1 (AA0Z93_13935).
Hexadecanoyl-[acp] => 3-Oxostearoyl-[acp]. Hexadecanoyl-[acp] + Malonyl-[acyl-carrier protein] <=> 3-Oxostearoyl-[acp] + Acyl-carrier protein + CO2 (R07762, EC 2.3.1.179, 2.3.1.41). Catalysed by 3-oxoacyl-[acyl-carrier-protein] synthase I: fabB; 3-oxoacyl-[acyl-carrier-protein] synthase II: fabF.

## Modules complete in this genome
beta-Oxidation, acyl-CoA synthesis (M00086)
beta-Oxidation (M00087)
